Biosynthesis of secondary metabolites - Pedobacter heparinus (part 1 of 2)
KEGG pathway phe01110
Organism: Pedobacter heparinus (Prokaryotes > Bacteria > Bacteroidota > Pedobacter)
Projected from a reference pathway through KEGG orthologs, so not all of it need apply to this organism.
Class: Pathway map

[Valine/isoleucine biosynthesis, pyruvate => valine / 2-oxobutanoate => isoleucine (module M00019, complete in this genome)]
1. Pyruvate <=> (S)-2-Acetolactate. (S)-2-Acetolactate + CO2 <=> 2 Pyruvate (R00226, EC 2.2.1.6). Catalysed by acetolactate synthase I/II/III large subunit: Phep_3419; acetolactate synthase I/III small subunit: Phep_3420.
2. (S)-2-Acetolactate <=> 3-Hydroxy-3-methyl-2-oxobutanoic acid (R05071, EC 1.1.1.86). Catalysed by ketol-acid reductoisomerase: Phep_3422.
3. 3-Hydroxy-3-methyl-2-oxobutanoic acid <=> (R)-2,3-Dihydroxy-3-methylbutanoate. (R)-2,3-Dihydroxy-3-methylbutanoate + NADP+ <=> 3-Hydroxy-3-methyl-2-oxobutanoic acid + NADPH + H+ (R04440, EC 1.1.1.86). Catalysed by ketol-acid reductoisomerase: Phep_3422.
  Alternative to steps 2-3: (S)-2-Acetolactate => (R)-2,3-Dihydroxy-3-methylbutanoate. (R)-2,3-Dihydroxy-3-methylbutanoate + NADP+ <=> (S)-2-Acetolactate + NADPH + H+ (R04439, EC 1.1.1.86). Catalysed by ketol-acid reductoisomerase: Phep_3422.
4. (R)-2,3-Dihydroxy-3-methylbutanoate <=> 3-Methyl-2-oxobutanoic acid. (R)-2,3-Dihydroxy-3-methylbutanoate <=> 3-Methyl-2-oxobutanoic acid + H2O (R04441, EC 4.2.1.9). Catalysed by dihydroxy-acid dehydratase: Phep_3418.
5. 3-Methyl-2-oxobutanoic acid <=> L-Valine. L-Valine + 2-Oxoglutarate <=> 3-Methyl-2-oxobutanoic acid + L-Glutamate (R01214, EC 2.6.1.42). Catalysed by branched-chain amino acid aminotransferase: Phep_0259, Phep_1220, Phep_3417.
6. New starting compound: 2-Oxobutanoate <=> (S)-2-Aceto-2-hydroxybutanoate. Pyruvate + 2-Oxobutanoate <=> (S)-2-Aceto-2-hydroxybutanoate + CO2 (R08648, EC 2.2.1.6). Catalysed by acetolactate synthase I/II/III large subunit: Phep_3419; acetolactate synthase I/III small subunit: Phep_3420.
7. (S)-2-Aceto-2-hydroxybutanoate <=> (R)-3-Hydroxy-3-methyl-2-oxopentanoate (R05069, EC 1.1.1.86). Catalysed by ketol-acid reductoisomerase: Phep_3422.
8. (R)-3-Hydroxy-3-methyl-2-oxopentanoate <=> (R)-2,3-Dihydroxy-3-methylpentanoate. (R)-2,3-Dihydroxy-3-methylpentanoate + NADP+ <=> (R)-3-Hydroxy-3-methyl-2-oxopentanoate + NADPH + H+ (R05068, EC 1.1.1.86). Catalysed by ketol-acid reductoisomerase: Phep_3422.
9. (R)-2,3-Dihydroxy-3-methylpentanoate <=> (S)-3-Methyl-2-oxopentanoic acid. (R)-2,3-Dihydroxy-3-methylpentanoate <=> (S)-3-Methyl-2-oxopentanoic acid + H2O (R05070, EC 4.2.1.9). Catalysed by dihydroxy-acid dehydratase: Phep_3418.
10. (S)-3-Methyl-2-oxopentanoic acid <=> L-Isoleucine. L-Isoleucine + 2-Oxoglutarate <=> (S)-3-Methyl-2-oxopentanoic acid + L-Glutamate (R02199, EC 2.6.1.42). Catalysed by branched-chain amino acid aminotransferase: Phep_0259, Phep_1220, Phep_3417.

[Histidine biosynthesis, PRPP => histidine (module M00026, complete in this genome)]
1. 5-Phospho-alpha-D-ribose 1-diphosphate <=> 1-(5-Phospho-D-ribosyl)-ATP. 1-(5-Phospho-D-ribosyl)-ATP + Diphosphate <=> ATP + 5-Phospho-alpha-D-ribose 1-diphosphate (R01071, EC 2.4.2.17). Catalysed by ATP phosphoribosyltransferase: Phep_3191.
2. 1-(5-Phospho-D-ribosyl)-ATP <=> Phosphoribosyl-AMP. 1-(5-Phospho-D-ribosyl)-ATP + H2O <=> Phosphoribosyl-AMP + Diphosphate (R04035, EC 3.6.1.31). Catalysed by phosphoribosyl-AMP cyclohydrolase / phosphoribosyl-ATP pyrophosphohydrolase: Phep_3198.
3. Phosphoribosyl-AMP <=> 5-(5-Phospho-D-ribosylaminoformimino)-1-(5-phosphoribosyl)-imidazole-4-carboxamide. Phosphoribosyl-AMP + H2O <=> 5-(5-Phospho-D-ribosylaminoformimino)-1-(5-phosphoribosyl)-imidazole-4-carboxamide (R04037, EC 3.5.4.19). Catalysed by phosphoribosyl-AMP cyclohydrolase / phosphoribosyl-ATP pyrophosphohydrolase: Phep_3198.
4. 5-(5-Phospho-D-ribosylaminoformimino)-1-(5-phosphoribosyl)-imidazole-4-carboxamide <=> N-(5'-Phospho-D-1'-ribulosylformimino)-5-amino-1-(5''-phospho-D-ribosyl)-4-imidazolecarboxamide (R04640, EC 5.3.1.16). Catalysed by phosphoribosylformimino-5-aminoimidazole carboxamide ribotide isomerase: Phep_3196.
5. N-(5'-Phospho-D-1'-ribulosylformimino)-5-amino-1-(5''-phospho-D-ribosyl)-4-imidazolecarboxamide <=> D-erythro-1-(Imidazol-4-yl)glycerol 3-phosphate. N-(5'-Phospho-D-1'-ribulosylformimino)-5-amino-1-(5''-phospho-D-ribosyl)-4-imidazolecarboxamide + L-Glutamine <=> D-erythro-1-(Imidazol-4-yl)glycerol 3-phosphate + 1-(5'-Phosphoribosyl)-5-amino-4-imidazolecarboxamide + L-Glutamate (R04558, EC 4.3.2.10). Catalysed by imidazole glycerol-phosphate synthase subunit HisF: Phep_3197, Phep_3934; imidazole glycerol-phosphate synthase subunit HisH: Phep_3195, Phep_3935.
6. D-erythro-1-(Imidazol-4-yl)glycerol 3-phosphate <=> 3-(Imidazol-4-yl)-2-oxopropyl phosphate. D-erythro-1-(Imidazol-4-yl)glycerol 3-phosphate <=> 3-(Imidazol-4-yl)-2-oxopropyl phosphate + H2O (R03457, EC 4.2.1.19). Catalysed by imidazoleglycerol-phosphate dehydratase / histidinol-phosphatase: Phep_3194.
7. 3-(Imidazol-4-yl)-2-oxopropyl phosphate <=> L-Histidinol phosphate. L-Histidinol phosphate + 2-Oxoglutarate <=> 3-(Imidazol-4-yl)-2-oxopropyl phosphate + L-Glutamate (R03243, EC 2.6.1.9). Catalysed by histidinol-phosphate aminotransferase: Phep_3193.
8. L-Histidinol phosphate <=> L-Histidinol. L-Histidinol phosphate + H2O <=> L-Histidinol + Orthophosphate (R03013, EC 3.1.3.15). Catalysed by imidazoleglycerol-phosphate dehydratase / histidinol-phosphatase: Phep_3194.
9. L-Histidinol <=> L-Histidinal. L-Histidinol + NAD+ <=> L-Histidinal + NADH + H+ (R03012, EC 1.1.1.23). Catalysed by histidinol dehydrogenase: Phep_3192.
10. L-Histidinal <=> L-Histidine. L-Histidinal + H2O + NAD+ <=> L-Histidine + NADH + H+ (R01163, EC 1.1.1.23). Catalysed by histidinol dehydrogenase: Phep_3192.

[Heme biosynthesis, plants and bacteria, glutamate => heme (module M00121, complete in this genome)]
1. L-Glutamate <=> L-Glutamyl-tRNA(Glu). tRNA(Glu) + L-Glutamate + ATP <=> L-Glutamyl-tRNA(Glu) + Diphosphate + AMP (R05578, EC 6.1.1.17). Catalysed by glutamyl-tRNA synthetase: Phep_4251.
2. L-Glutamyl-tRNA(Glu) <=> (S)-4-Amino-5-oxopentanoate. L-Glutamyl-tRNA(Glu) + NADPH + H+ <=> (S)-4-Amino-5-oxopentanoate + tRNA(Glu) + NADP+ (R04109, EC 1.2.1.70). Catalysed by glutamyl-tRNA reductase: Phep_3451.
3. (S)-4-Amino-5-oxopentanoate <=> 5-Aminolevulinate. 5-Aminolevulinate <=> (S)-4-Amino-5-oxopentanoate (R02272, EC 5.4.3.8). Catalysed by glutamate-1-semialdehyde 2,1-aminomutase: Phep_3448, Phep_3565.
4. 5-Aminolevulinate <=> Porphobilinogen. 2 5-Aminolevulinate <=> Porphobilinogen + 2 H2O (R00036, EC 4.2.1.24). Catalysed by porphobilinogen synthase: Phep_3449.
5. Porphobilinogen <=> Hydroxymethylbilane. 4 Porphobilinogen + H2O <=> Hydroxymethylbilane + 4 Ammonia (R00084, EC 2.5.1.61). Catalysed by hydroxymethylbilane synthase: Phep_3450.
6. Hydroxymethylbilane <=> Uroporphyrinogen III. Hydroxymethylbilane <=> Uroporphyrinogen III + H2O (R03165, EC 4.2.1.75). Catalysed by uroporphyrinogen-III synthase: Phep_0382.
7. Uroporphyrinogen III <=> Coproporphyrinogen III. Uroporphyrinogen III <=> Coproporphyrinogen III + 4 CO2 (R03197, EC 4.1.1.37). Catalysed by uroporphyrinogen decarboxylase: Phep_3444.
8. Coproporphyrinogen III <=> Protoporphyrinogen IX. Coproporphyrinogen III + Oxygen <=> Protoporphyrinogen IX + 2 CO2 + 2 H2O (R03220, EC 1.3.3.3). Catalysed by coproporphyrinogen III oxidase: Phep_2162. Alternatively: Coproporphyrinogen III + 2 S-Adenosyl-L-methionine <=> Protoporphyrinogen IX + 2 CO2 + 2 L-Methionine + 2 5'-Deoxyadenosine (R06895, EC 1.3.98.3). Catalysed by oxygen-independent coproporphyrinogen III oxidase: Phep_2490.
9. Protoporphyrinogen IX => Protoporphyrin. Protoporphyrinogen IX + 3 Acceptor <=> Protoporphyrin + 3 Reduced acceptor (R12605, EC 1.3.99.-). Catalysed by protoporphyrinogen IX oxidase: Phep_3443.
10. Protoporphyrin <=> Heme. Protoporphyrin + Fe2+ <=> Heme + 2 H+ (R00310, EC 4.98.1.1). Catalysed by protoporphyrin/coproporphyrin ferrochelatase: Phep_3617.

[C5 isoprenoid biosynthesis, non-mevalonate pathway (module M00096, complete in this genome)]
1. D-Glyceraldehyde 3-phosphate + Pyruvate <=> 1-Deoxy-D-xylulose 5-phosphate. Pyruvate + D-Glyceraldehyde 3-phosphate <=> 1-Deoxy-D-xylulose 5-phosphate + CO2 (R05636, EC 2.2.1.7). Catalysed by 1-deoxy-D-xylulose-5-phosphate synthase: Phep_3860.
2. 1-Deoxy-D-xylulose 5-phosphate <=> 2-C-Methyl-D-erythritol 4-phosphate. 2-C-Methyl-D-erythritol 4-phosphate + NADP+ <=> 1-Deoxy-D-xylulose 5-phosphate + NADPH + H+ (R05688, EC 1.1.1.267). Catalysed by 1-deoxy-D-xylulose-5-phosphate reductoisomerase: Phep_3177.
3. 2-C-Methyl-D-erythritol 4-phosphate <=> 4-(Cytidine 5'-diphospho)-2-C-methyl-D-erythritol. 2-C-Methyl-D-erythritol 4-phosphate + CTP <=> 4-(Cytidine 5'-diphospho)-2-C-methyl-D-erythritol + Diphosphate (R05633, EC 2.7.7.60). Catalysed by 2-C-methyl-D-erythritol 4-phosphate cytidylyltransferase: Phep_2573.
4. 4-(Cytidine 5'-diphospho)-2-C-methyl-D-erythritol <=> 2-Phospho-4-(cytidine 5'-diphospho)-2-C-methyl-D-erythritol. 4-(Cytidine 5'-diphospho)-2-C-methyl-D-erythritol + ATP <=> 2-Phospho-4-(cytidine 5'-diphospho)-2-C-methyl-D-erythritol + ADP (R05634, EC 2.7.1.148). Catalysed by 4-diphosphocytidyl-2-C-methyl-D-erythritol kinase: Phep_1424.
5. 2-Phospho-4-(cytidine 5'-diphospho)-2-C-methyl-D-erythritol <=> 2-C-Methyl-D-erythritol 2,4-cyclodiphosphate. 2-Phospho-4-(cytidine 5'-diphospho)-2-C-methyl-D-erythritol <=> 2-C-Methyl-D-erythritol 2,4-cyclodiphosphate + CMP (R05637, EC 4.6.1.12). Catalysed by 2-C-methyl-D-erythritol 2,4-cyclodiphosphate synthase: Phep_4060.
6. 2-C-Methyl-D-erythritol 2,4-cyclodiphosphate <=> 1-Hydroxy-2-methyl-2-butenyl 4-diphosphate. 2-C-Methyl-D-erythritol 2,4-cyclodiphosphate + 2 Reduced ferredoxin <=> 1-Hydroxy-2-methyl-2-butenyl 4-diphosphate + H2O + 2 Oxidized ferredoxin (R08689, EC 1.17.7.1). Catalysed by (E)-4-hydroxy-3-methylbut-2-enyl-diphosphate synthase: Phep_3456. Alternatively: 1-Hydroxy-2-methyl-2-butenyl 4-diphosphate + H2O + Oxidized flavodoxin <=> 2-C-Methyl-D-erythritol 2,4-cyclodiphosphate + Reduced flavodoxin (R10859, EC 1.17.7.3). Catalysed by (E)-4-hydroxy-3-methylbut-2-enyl-diphosphate synthase: Phep_3456.
7. 1-Hydroxy-2-methyl-2-butenyl 4-diphosphate <=> Isopentenyl diphosphate. 1-Hydroxy-2-methyl-2-butenyl 4-diphosphate + 2 Reduced ferredoxin + 2 H+ <=> Isopentenyl diphosphate + 2 Oxidized ferredoxin + H2O (R05884, EC 1.17.7.4). Catalysed by 4-hydroxy-3-methylbut-2-en-1-yl diphosphate reductase: Phep_3618.
8. Isopentenyl diphosphate <=> Dimethylallyl diphosphate (R01123, EC 5.3.3.2). Catalysed by isopentenyl-diphosphate Delta-isomerase: Phep_2276.

[Lysine biosynthesis, DAP aminotransferase pathway, aspartate => lysine (module M00527, complete in this genome)]
1. L-Aspartate <=> 4-Phospho-L-aspartate. ATP + L-Aspartate <=> ADP + 4-Phospho-L-aspartate (R00480, EC 2.7.2.4). Catalysed by aspartate kinase: Phep_2333, Phep_2925; bifunctional aspartokinase / homoserine dehydrogenase 1: Phep_3804.
2. 4-Phospho-L-aspartate <=> L-Aspartate 4-semialdehyde. L-Aspartate 4-semialdehyde + Orthophosphate + NADP+ <=> 4-Phospho-L-aspartate + NADPH + H+ (R02291, EC 1.2.1.11). Catalysed by aspartate-semialdehyde dehydrogenase: Phep_3654.
3. L-Aspartate 4-semialdehyde <=> (2S,4S)-4-Hydroxy-2,3,4,5-tetrahydrodipicolinate. L-Aspartate 4-semialdehyde + Pyruvate <=> (2S,4S)-4-Hydroxy-2,3,4,5-tetrahydrodipicolinate + H2O (R10147, EC 4.3.3.7). Catalysed by 4-hydroxy-tetrahydrodipicolinate synthase: Phep_0522, Phep_2814, Phep_3319, Phep_3581.
4. (2S,4S)-4-Hydroxy-2,3,4,5-tetrahydrodipicolinate <=> 2,3,4,5-Tetrahydrodipicolinate. 2,3,4,5-Tetrahydrodipicolinate + NAD+ + H2O <=> (2S,4S)-4-Hydroxy-2,3,4,5-tetrahydrodipicolinate + NADH + H+ (R04198, EC 1.17.1.8). Catalysed by 4-hydroxy-tetrahydrodipicolinate reductase: Phep_3529. Alternatively: 2,3,4,5-Tetrahydrodipicolinate + NADP+ + H2O <=> (2S,4S)-4-Hydroxy-2,3,4,5-tetrahydrodipicolinate + NADPH + H+ (R04199, EC 1.17.1.8). Catalysed by 4-hydroxy-tetrahydrodipicolinate reductase: Phep_3529.
5. 2,3,4,5-Tetrahydrodipicolinate <=> LL-2,6-Diaminoheptanedioate. LL-2,6-Diaminoheptanedioate + 2-Oxoglutarate <=> 2,3,4,5-Tetrahydrodipicolinate + L-Glutamate + H2O (R07613, EC 2.6.1.83). Catalysed by LL-diaminopimelate aminotransferase: Phep_3792.
6. LL-2,6-Diaminoheptanedioate <=> meso-2,6-Diaminoheptanedioate (R02735, EC 5.1.1.7). Catalysed by diaminopimelate epimerase: Phep_0208.
7. meso-2,6-Diaminoheptanedioate <=> L-Lysine. meso-2,6-Diaminoheptanedioate <=> L-Lysine + CO2 (R00451, EC 4.1.1.20). Catalysed by diaminopimelate decarboxylase: Phep_2332.

[Tryptophan biosynthesis, chorismate => tryptophan (module M00023, complete in this genome)]
1. Chorismate <=> Anthranilate. Chorismate + Ammonia <=> Anthranilate + Pyruvate + H2O (R00985, EC 4.1.3.27). Catalysed by anthranilate synthase component I: Phep_4170; anthranilate synthase component II: Phep_4169. Alternatively: Chorismate + L-Glutamine <=> Anthranilate + Pyruvate + L-Glutamate (R00986, EC 4.1.3.27). Catalysed by anthranilate synthase component I: Phep_4170; anthranilate synthase component II: Phep_4169.
2. Anthranilate <=> N-(5-Phospho-D-ribosyl)anthranilate. N-(5-Phospho-D-ribosyl)anthranilate + Diphosphate <=> Anthranilate + 5-Phospho-alpha-D-ribose 1-diphosphate (R01073, EC 2.4.2.18). Catalysed by anthranilate phosphoribosyltransferase: Phep_3026.
3. N-(5-Phospho-D-ribosyl)anthranilate <=> 1-(2-Carboxyphenylamino)-1-deoxy-D-ribulose 5-phosphate (R03509, EC 5.3.1.24). Catalysed by phosphoribosylanthranilate isomerase: Phep_3025.
4. 1-(2-Carboxyphenylamino)-1-deoxy-D-ribulose 5-phosphate <=> Indoleglycerol phosphate. 1-(2-Carboxyphenylamino)-1-deoxy-D-ribulose 5-phosphate <=> Indoleglycerol phosphate + CO2 + H2O (R03508, EC 4.1.1.48). Catalysed by indole-3-glycerol phosphate synthase: Phep_4168.
5. Indoleglycerol phosphate <=> L-Tryptophan. L-Serine + Indoleglycerol phosphate <=> L-Tryptophan + D-Glyceraldehyde 3-phosphate + H2O (R02722, EC 4.2.1.20). Catalysed by tryptophan synthase alpha chain: Phep_3023; tryptophan synthase beta chain: Phep_3024.

[Threonine biosynthesis, aspartate => homoserine => threonine (module M00018, complete in this genome)]
1. L-Aspartate <=> 4-Phospho-L-aspartate. Reaction R00480 (Phep_2333, Phep_2925, Phep_3804), as in step 1 of module M00527.
2. 4-Phospho-L-aspartate <=> L-Aspartate 4-semialdehyde. Reaction R02291 (Phep_3654), as in step 2 of module M00527.
3. L-Aspartate 4-semialdehyde <=> L-Homoserine. L-Homoserine + NAD+ <=> L-Aspartate 4-semialdehyde + NADH + H+ (R01773, EC 1.1.1.3). Catalysed by homoserine dehydrogenase: Phep_1873; bifunctional aspartokinase / homoserine dehydrogenase 1: Phep_3804. Alternatively: L-Homoserine + NADP+ <=> L-Aspartate 4-semialdehyde + NADPH + H+ (R01775, EC 1.1.1.3). Catalysed by homoserine dehydrogenase: Phep_1873; bifunctional aspartokinase / homoserine dehydrogenase 1: Phep_3804.
4. L-Homoserine <=> O-Phospho-L-homoserine. ATP + L-Homoserine <=> ADP + O-Phospho-L-homoserine (R01771, EC 2.7.1.39). Catalysed by homoserine kinase: Phep_3803.
5. O-Phospho-L-homoserine <=> L-Threonine. O-Phospho-L-homoserine + H2O <=> L-Threonine + Orthophosphate (R01466, EC 4.2.3.1). Catalysed by threonine synthase: Phep_3574, Phep_3802.

[Lycopene biosynthesis, geranylgeranyl-PP => lycopene (module M00097, complete in this genome)]
1. Geranylgeranyl diphosphate <=> Prephytoene diphosphate. 2 Geranylgeranyl diphosphate <=> Diphosphate + Prephytoene diphosphate (R02065, EC 2.5.1.32). Catalysed by 15-cis-phytoene synthase: Phep_2092.
2. Prephytoene diphosphate <=> 15-cis-Phytoene. Prephytoene diphosphate <=> Diphosphate + 15-cis-Phytoene (R04218, EC 2.5.1.32). Catalysed by 15-cis-phytoene synthase: Phep_2092.
3. 15-cis-Phytoene <=> 15,9'-dicis-Phytofluene. Reaction R09653. No gene is listed for this step.
4. 15,9'-dicis-Phytofluene <=> 9,15,9'-tricis-zeta-Carotene. Reaction R09654. No gene is listed for this step.
5. 9,15,9'-tricis-zeta-Carotene <=> 9,9'-dicis-zeta-Carotene. Reaction R09655. No gene is listed for this step.
6. 9,9'-dicis-zeta-Carotene <=> 7,9,9'-tricis-Neurosporene. Reaction R09656. No gene is listed for this step.
7. 7,9,9'-tricis-Neurosporene <=> 7,9,7',9'-tetracis-Lycopene. Reaction R09658. No gene is listed for this step.
8. 7,9,7',9'-tetracis-Lycopene <=> Lycopene. Reaction R07512. No gene is listed for this step.
9. From the product of step 2: 15-cis-Phytoene <=> all-trans-Phytofluene. 15-cis-Phytoene + Acceptor <=> all-trans-Phytofluene + Reduced acceptor (R09692, EC 1.3.99.28, 1.3.99.29, 1.3.99.31). Catalysed by phytoene desaturase: Phep_2093.
10. all-trans-Phytofluene <=> all-trans-zeta-Carotene. all-trans-Phytofluene + Acceptor <=> all-trans-zeta-Carotene + Reduced acceptor (R04787, EC 1.3.99.28, 1.3.99.29, 1.3.99.31). Catalysed by phytoene desaturase: Phep_2093.
11. all-trans-zeta-Carotene <=> all-trans-Neurosporene. all-trans-zeta-Carotene + Reduced acceptor + Oxygen <=> all-trans-Neurosporene + 2 H2O + Acceptor (R04798, EC 1.3.99.26, 1.3.99.28, 1.3.99.31). Catalysed by phytoene desaturase: Phep_2093.
12. all-trans-Neurosporene <=> Lycopene. all-trans-Neurosporene + Reduced acceptor + Oxygen <=> Lycopene + Acceptor + 2 H2O (R04800, EC 1.3.99.26, 1.3.99.31). Catalysed by phytoene desaturase: Phep_2093.

[Leucine biosynthesis, 2-oxoisovalerate => 2-oxoisocaproate (module M00432, complete in this genome)]
1. 3-Methyl-2-oxobutanoic acid + Acetyl-CoA <=> alpha-Isopropylmalate. alpha-Isopropylmalate + CoA <=> Acetyl-CoA + 3-Methyl-2-oxobutanoic acid + H2O (R01213, EC 2.3.3.13). Catalysed by 2-isopropylmalate synthase: Phep_3424.
2. alpha-Isopropylmalate <=> (2R,3S)-3-Isopropylmalate. alpha-Isopropylmalate <=> 2-Isopropylmaleate + H2O (R03968, EC 4.2.1.33). Catalysed by 3-isopropylmalate/(R)-2-methylmalate dehydratase large subunit: Phep_3425; 3-isopropylmalate/(R)-2-methylmalate dehydratase small subunit: Phep_3426. Then: (2R,3S)-3-Isopropylmalate <=> 2-Isopropylmaleate + H2O (R04001, EC 4.2.1.33). Catalysed by 3-isopropylmalate/(R)-2-methylmalate dehydratase large subunit: Phep_3425; 3-isopropylmalate/(R)-2-methylmalate dehydratase small subunit: Phep_3426.
3. (2R,3S)-3-Isopropylmalate => 4-Methyl-2-oxopentanoate. (2R,3S)-3-Isopropylmalate + NAD+ <=> (2S)-2-Isopropyl-3-oxosuccinate + NADH + H+ (R04426, EC 1.1.1.85). Catalysed by 3-isopropylmalate dehydrogenase: Phep_3428. Then: 4-Methyl-2-oxopentanoate + CO2 <=> (2S)-2-Isopropyl-3-oxosuccinate (R01652). Non-enzymatic.

[dTDP-L-Rha biosynthesis, Glc-1P => dTDP-L-Rha (module M00793, complete in this genome)]
1. D-Glucose 1-phosphate <=> dTDP-glucose. dTTP + D-Glucose 1-phosphate <=> Diphosphate + dTDP-glucose (R02328, EC 2.7.7.24). Catalysed by glucose-1-phosphate thymidylyltransferase: Phep_4022.
2. dTDP-glucose <=> dTDP-4-oxo-6-deoxy-D-glucose. dTDP-glucose <=> dTDP-4-oxo-6-deoxy-D-glucose + H2O (R06513, EC 4.2.1.46). Catalysed by dTDP-glucose 4,6-dehydratase: Phep_3611, Phep_3614, Phep_3924.
3. dTDP-4-oxo-6-deoxy-D-glucose <=> dTDP-4-dehydro-beta-L-rhamnose (R06514, EC 5.1.3.13). Catalysed by dTDP-4-dehydrorhamnose 3,5-epimerase: Phep_0361.
4. dTDP-4-dehydro-beta-L-rhamnose <=> dTDP-L-rhamnose. dTDP-L-rhamnose + NADP+ <=> dTDP-4-dehydro-beta-L-rhamnose + NADPH + H+ (R02777, EC 1.1.1.133). Catalysed by dTDP-4-dehydrorhamnose reductase: Phep_3414, Phep_3917.

[C10-C20 isoprenoid biosynthesis, bacteria (module M00364, complete in this genome)]
1. Dimethylallyl diphosphate + Isopentenyl diphosphate <=> Geranyl diphosphate. Dimethylallyl diphosphate + Isopentenyl diphosphate <=> Diphosphate + Geranyl diphosphate (R01658, EC 2.5.1.1). Catalysed by geranylgeranyl diphosphate synthase, type II: Phep_1628.
2. Geranyl diphosphate + Isopentenyl diphosphate <=> trans,trans-Farnesyl diphosphate. Geranyl diphosphate + Isopentenyl diphosphate <=> Diphosphate + trans,trans-Farnesyl diphosphate (R02003, EC 2.5.1.10). Catalysed by geranylgeranyl diphosphate synthase, type II: Phep_1628.
3. trans,trans-Farnesyl diphosphate + Isopentenyl diphosphate <=> Geranylgeranyl diphosphate. trans,trans-Farnesyl diphosphate + Isopentenyl diphosphate <=> Diphosphate + Geranylgeranyl diphosphate (R02061, EC 2.5.1.29). Catalysed by geranylgeranyl diphosphate synthase, type II: Phep_1628.

[Cysteine biosynthesis, serine => cysteine (module M00021, complete in this genome)]
1. L-Serine <=> O-Acetyl-L-serine. L-Serine + Acetyl-CoA <=> O-Acetyl-L-serine + CoA (R00586, EC 2.3.1.30). Catalysed by serine O-acetyltransferase: Phep_2363.
2. O-Acetyl-L-serine + Hydrogen sulfide <=> L-Cysteine. O-Acetyl-L-serine + Hydrogen sulfide <=> L-Cysteine + Acetate (R00897, EC 2.5.1.47). Catalysed by cysteine synthase: Phep_1609.

[Riboflavin biosynthesis, plants and bacteria, GTP => riboflavin/FMN/FAD (module M00125, partly present)]
1. GTP <=> 2,5-Diamino-6-(5-phospho-D-ribosylamino)pyrimidin-4(3H)-one. GTP + 4 H2O <=> Formate + 2,5-Diamino-6-(5-phospho-D-ribosylamino)pyrimidin-4(3H)-one + 2 Orthophosphate (R00425, EC 3.5.4.25). Catalysed by 3,4-dihydroxy 2-butanone 4-phosphate synthase / GTP cyclohydrolase II: Phep_3561.
2. 2,5-Diamino-6-(5-phospho-D-ribosylamino)pyrimidin-4(3H)-one <=> 5-Amino-6-(5'-phosphoribosylamino)uracil. 2,5-Diamino-6-(5-phospho-D-ribosylamino)pyrimidin-4(3H)-one + H2O <=> 5-Amino-6-(5'-phosphoribosylamino)uracil + Ammonia (R03459, EC 3.5.4.26). Catalysed by diaminohydroxyphosphoribosylaminopyrimidine deaminase / 5-amino-6-(5-phosphoribosylamino)uracil reductase: Phep_2177.
3. 5-Amino-6-(5'-phosphoribosylamino)uracil <=> 5-Amino-6-(5'-phospho-D-ribitylamino)uracil. 5-Amino-6-(5'-phospho-D-ribitylamino)uracil + NADP+ <=> 5-Amino-6-(5'-phosphoribosylamino)uracil + NADPH + H+ (R03458, EC 1.1.1.193). Catalysed by diaminohydroxyphosphoribosylaminopyrimidine deaminase / 5-amino-6-(5-phosphoribosylamino)uracil reductase: Phep_2177.
4. 5-Amino-6-(5'-phospho-D-ribitylamino)uracil <=> 5-Amino-6-(1-D-ribitylamino)uracil. Reaction R07280. No gene is listed for this step.
5. New starting compound: D-Ribulose 5-phosphate <=> L-3,4-Dihydroxybutan-2-one 4-phosphate. D-Ribulose 5-phosphate <=> L-3,4-Dihydroxybutan-2-one 4-phosphate + Formate (R07281, EC 4.1.99.12). Catalysed by 3,4-dihydroxy 2-butanone 4-phosphate synthase / GTP cyclohydrolase II: Phep_3561.
6. 5-Amino-6-(1-D-ribitylamino)uracil + L-3,4-Dihydroxybutan-2-one 4-phosphate <=> 6,7-Dimethyl-8-(D-ribityl)lumazine. 5-Amino-6-(1-D-ribitylamino)uracil + L-3,4-Dihydroxybutan-2-one 4-phosphate <=> 6,7-Dimethyl-8-(D-ribityl)lumazine + 2 H2O + Orthophosphate (R04457, EC 2.5.1.78). Catalysed by 6,7-dimethyl-8-ribityllumazine synthase: Phep_0527.
7. 6,7-Dimethyl-8-(D-ribityl)lumazine <=> Riboflavin. 2 6,7-Dimethyl-8-(D-ribityl)lumazine <=> Riboflavin + 5-Amino-6-(1-D-ribitylamino)uracil (R00066, EC 2.5.1.9). Catalysed by riboflavin synthase: Phep_3288.
8. Riboflavin <=> FMN. ATP + Riboflavin <=> ADP + FMN (R00549, EC 2.7.1.26). Catalysed by riboflavin kinase / FMN adenylyltransferase: Phep_3549.
9. FMN <=> FAD. ATP + FMN <=> Diphosphate + FAD (R00161, EC 2.7.7.2). Catalysed by riboflavin kinase / FMN adenylyltransferase: Phep_3549.

[Shikimate pathway, phosphoenolpyruvate + erythrose-4P => chorismate (module M00022, partly present)]
1. Phosphoenolpyruvate + D-Erythrose 4-phosphate <=> 2-Dehydro-3-deoxy-D-arabino-heptonate 7-phosphate. Reaction R01826. No gene is listed for this step.
2. 2-Dehydro-3-deoxy-D-arabino-heptonate 7-phosphate <=> 3-Dehydroquinate. 2-Dehydro-3-deoxy-D-arabino-heptonate 7-phosphate <=> 3-Dehydroquinate + Orthophosphate (R03083, EC 4.2.3.4). Catalysed by 3-dehydroquinate synthase: Phep_0428, Phep_1514.
3. 3-Dehydroquinate <=> 3-Dehydroshikimate. 3-Dehydroquinate <=> 3-Dehydroshikimate + H2O (R03084, EC 4.2.1.10). Catalysed by 3-dehydroquinate dehydratase II: Phep_2174.
4. 3-Dehydroshikimate <=> Shikimate. Reaction R02413. No gene is listed for this step.
5. Shikimate <=> Shikimate 3-phosphate. ATP + Shikimate <=> ADP + Shikimate 3-phosphate (R02412, EC 2.7.1.71). Catalysed by shikimate kinase: Phep_3659.
6. Shikimate 3-phosphate <=> 5-O-(1-Carboxyvinyl)-3-phosphoshikimate. Phosphoenolpyruvate + Shikimate 3-phosphate <=> Orthophosphate + 5-O-(1-Carboxyvinyl)-3-phosphoshikimate (R03460, EC 2.5.1.19). Catalysed by 3-phosphoshikimate 1-carboxyvinyltransferase: Phep_1511.
7. 5-O-(1-Carboxyvinyl)-3-phosphoshikimate <=> Chorismate. 5-O-(1-Carboxyvinyl)-3-phosphoshikimate <=> Chorismate + Orthophosphate (R01714, EC 4.2.3.5). Catalysed by chorismate synthase: Phep_1510.

[Glyoxylate cycle (module M00012, partly present)]
1. Acetyl-CoA + Oxaloacetate <=> Citrate. Citrate + CoA <=> Acetyl-CoA + H2O + Oxaloacetate (R00351, EC 2.3.3.1). Catalysed by citrate synthase: Phep_2053.
2. Citrate <=> cis-Aconitate. Citrate <=> cis-Aconitate + H2O (R01325, EC 4.2.1.3). Catalysed by aconitate hydratase: Phep_0660.
3. cis-Aconitate <=> Isocitrate. Isocitrate <=> cis-Aconitate + H2O (R01900, EC 4.2.1.3). Catalysed by aconitate hydratase: Phep_0660.
4. Isocitrate <=> Glyoxylate. Reaction R00479. No gene is listed for this step.
5. Acetyl-CoA + Glyoxylate => (S)-Malate. Reaction R00472 or R00473 then R10612. No gene is listed for this step.
6. (S)-Malate <=> Oxaloacetate. (S)-Malate + NAD+ <=> Oxaloacetate + NADH + H+ (R00342, EC 1.1.1.37). Catalysed by malate dehydrogenase: Phep_0864.

[Pantothenate biosynthesis, valine/L-aspartate => pantothenate (module M00119, partly present)]
1. L-Valine <=> 3-Methyl-2-oxobutanoic acid. Reaction R01214 (Phep_0259, Phep_1220, Phep_3417), as in step 5 of module M00019.
2. 3-Methyl-2-oxobutanoic acid <=> 2-Dehydropantoate. 5,10-Methylenetetrahydrofolate + 3-Methyl-2-oxobutanoic acid + H2O <=> Tetrahydrofolate + 2-Dehydropantoate (R01226, EC 2.1.2.11). Catalysed by 3-methyl-2-oxobutanoate hydroxymethyltransferase: Phep_0706.
3. 2-Dehydropantoate <=> (R)-Pantoate. Reaction R02472. No gene is listed for this step.
4. New starting compound: L-Aspartate <=> beta-Alanine. L-Aspartate <=> beta-Alanine + CO2 (R00489, EC 4.1.1.11). Catalysed by aspartate 1-decarboxylase: Phep_0135.
5. (R)-Pantoate + beta-Alanine <=> Pantothenate. ATP + (R)-Pantoate + beta-Alanine <=> AMP + Diphosphate + Pantothenate (R02473, EC 6.3.2.1). Catalysed by pantoate--beta-alanine ligase: Phep_0134.

[Ornithine-ammonia cycle (module M00978, partly present)]
1. Ammonia <=> L-Glutamine. ATP + L-Glutamate + Ammonia <=> ADP + Orthophosphate + L-Glutamine (R00253, EC 6.3.1.2). Catalysed by glutamine synthetase: Phep_2977.
2. L-Glutamine <=> Carbamoyl phosphate. 2 ATP + L-Glutamine + HCO3- + H2O <=> 2 ADP + Orthophosphate + L-Glutamate + Carbamoyl phosphate (R00575, EC 6.3.5.5). Catalysed by carbamoyl-phosphate synthase large subunit: Phep_0124; carbamoyl-phosphate synthase small subunit: Phep_0705.
3. Carbamoyl phosphate <=> L-Citrulline. Reaction R01398. No gene is listed for this step.
4. L-Citrulline <=> N-(L-Arginino)succinate. ATP + L-Citrulline + L-Aspartate <=> AMP + Diphosphate + N-(L-Arginino)succinate (R01954, EC 6.3.4.5). Catalysed by argininosuccinate synthase: Phep_4209.
5. N-(L-Arginino)succinate <=> L-Arginine. N-(L-Arginino)succinate <=> Fumarate + L-Arginine (R01086, EC 4.3.2.1). Catalysed by argininosuccinate lyase: Phep_4202.
6. L-Arginine <=> CO2 + Ammonia. Reaction R13308. No gene is listed for this step.

[Phenylalanine biosynthesis, chorismate => phenylpyruvate => phenylalanine (module M00024, partly present)]
1. Chorismate <=> Prephenate (R01715, EC 5.4.99.5). Catalysed by chorismate mutase: Phep_1512.
2. Prephenate <=> Phenylpyruvate. Prephenate <=> Phenylpyruvate + H2O + CO2 (R01373, EC 4.2.1.51). Catalysed by prephenate dehydratase: Phep_1513.
3. Phenylpyruvate <=> L-Phenylalanine. L-Phenylalanine + 2-Oxoglutarate <=> Phenylpyruvate + L-Glutamate (R00694, EC 2.6.1.1, 2.6.1.9). Catalysed by aspartate aminotransferase: Phep_1507, Phep_2569; histidinol-phosphate aminotransferase: Phep_3193.

[Trehalose biosynthesis, D-glucose-1P => trehalose (module M00565, partly present)]
1. D-Glucose 1-phosphate <=> ADP-glucose. ATP + D-Glucose 1-phosphate <=> Diphosphate + ADP-glucose (R00948, EC 2.7.7.27). Catalysed by glucose-1-phosphate adenylyltransferase: Phep_3085.
2. ADP-glucose <=> Amylose. ADP-glucose + Amylose <=> ADP + Amylose (R02421, EC 2.4.1.21). Catalysed by starch synthase: Phep_0133, Phep_3086.
3. Amylose <=> Starch (R02110, EC 2.4.1.18). Catalysed by 1,4-alpha-glucan branching enzyme: Phep_3308.
4. Starch <=> Maltodextrin. Reaction R11261. No gene is listed for this step.
5. Maltodextrin <=> 1-alpha-D-[(1->4)-alpha-D-Glucosyl](n-1)-alpha-D-glucopyranoside. Reaction R01824. No gene is listed for this step.
6. 1-alpha-D-[(1->4)-alpha-D-Glucosyl](n-1)-alpha-D-glucopyranoside <=> alpha,alpha-Trehalose. Reaction R11256. No gene is listed for this step.

[Zeaxanthin biosynthesis, lycopene => beta-carotene => zeaxanthin (module M01045, partly present)]
1. Lycopene <=> gamma-Carotene. Reaction R05341. No gene is listed for this step.
2. gamma-Carotene <=> beta-Carotene. Reaction R03824. No gene is listed for this step.
3. beta-Carotene <=> beta-Cryptoxanthin. beta-Carotene + 2 Reduced ferredoxin + H+ + Oxygen <=> beta-Cryptoxanthin + 2 Oxidized ferredoxin + H2O (R07558, EC 1.14.15.24). Catalysed by beta-carotene 3-hydroxylase: Phep_2089.
4. beta-Cryptoxanthin <=> Zeaxanthin. beta-Cryptoxanthin + 2 Reduced ferredoxin + H+ + Oxygen <=> Zeaxanthin + 2 Oxidized ferredoxin + H2O (R07559, EC 1.14.15.24). Catalysed by beta-carotene 3-hydroxylase: Phep_2089.

[Further reactions]
  3-Oxo-OPC8-CoA <=> OPC6-CoA. OPC6-CoA + Acetyl-CoA <=> CoA + 3-Oxo-OPC8-CoA (R07891, EC 2.3.1.16). Catalysed by acetyl-CoA acyltransferase: Phep_3723.
  3-Oxo-OPC6-CoA <=> OPC4-CoA. OPC4-CoA + Acetyl-CoA <=> CoA + 3-Oxo-OPC6-CoA (R07895, EC 2.3.1.16). Catalysed by acetyl-CoA acyltransferase: Phep_3723.
  3-Oxo-OPC4-CoA <=> (+)-7-Isojasmonic acid CoA. (+)-7-Isojasmonic acid CoA + Acetyl-CoA <=> CoA + 3-Oxo-OPC4-CoA (R07899, EC 2.3.1.16). Catalysed by acetyl-CoA acyltransferase: Phep_3723.
  Acetyl-CoA <=> Acetoacetyl-CoA. 2 Acetyl-CoA <=> CoA + Acetoacetyl-CoA (R00238, EC 2.3.1.16, 2.3.1.9). Catalysed by acetyl-CoA C-acetyltransferase: Phep_2901; acetyl-CoA acyltransferase: Phep_3723.
  trans-Anhydromevalonate 5-phosphate <=> Isopentenyl phosphate. trans-Anhydromevalonate 5-phosphate <=> Isopentenyl phosphate + CO2 (R12895, EC 4.1.1.126). Catalysed by flavin prenyltransferase: Phep_2938.
  Hydrogen peroxide <=> Oxygen. 2 Hydrogen peroxide <=> Oxygen + 2 H2O (R00009, EC 1.11.1.6). Catalysed by catalase: Phep_3261.
  Glycine <=> L-Serine. 5,10-Methylenetetrahydrofolate + Glycine + H2O <=> Tetrahydrofolate + L-Serine (R00945, EC 2.1.2.1). Catalysed by glycine hydroxymethyltransferase: Phep_3859.
  Glycine <=> Ammonia. Glycine + Tetrahydrofolate + NAD+ <=> 5,10-Methylenetetrahydrofolate + Ammonia + CO2 + NADH + H+ (R01221, EC 1.4.1.27). Catalysed by glycine cleavage system P protein (glycine dehydrogenase): Phep_3679; dihydrolipoyl dehydrogenase: Phep_3001, Phep_3710; glycine cleavage system T protein (aminomethyltransferase): Phep_0406; glycine cleavage system H protein: Phep_3830.
  Demethylmenaquinol <=> Menaquinol. Demethylmenaquinol + S-Adenosyl-L-methionine <=> Menaquinol + S-Adenosyl-L-homocysteine (R09736, EC 2.1.1.163). Catalysed by demethylmenaquinone methyltransferase / 2-methoxy-6-polyprenyl-1,4-benzoquinol methylase: Phep_0977.
  4-Hydroxybenzoate + all-trans-Polyprenyl diphosphate <=> 4-Hydroxy-3-polyprenylbenzoate. all-trans-Polyprenyl diphosphate + 4-Hydroxybenzoate <=> 4-Hydroxy-3-polyprenylbenzoate + Diphosphate (R05000, EC 2.5.1.39). Catalysed by 4-hydroxybenzoate polyprenyltransferase: Phep_0975.
  4-Hydroxy-3-polyprenylbenzoate <=> 2-Polyprenylphenol. 2-Polyprenylphenol + CO2 <=> 4-Hydroxy-3-polyprenylbenzoate (R04985, EC 4.1.1.98). Catalysed by 4-hydroxy-3-polyprenylbenzoate decarboxylase: Phep_2913; flavin prenyltransferase: Phep_2938.
  2-Methoxy-6-all-trans-polyprenyl-1,4-benzoquinol <=> 5-Methoxy-2-methyl-3-(all-trans-polyprenyl)benzene-1,4-diol. S-Adenosyl-L-methionine + 2-Methoxy-6-all-trans-polyprenyl-1,4-benzoquinol <=> S-Adenosyl-L-homocysteine + 5-Methoxy-2-methyl-3-(all-trans-polyprenyl)benzene-1,4-diol (R09737, EC 2.1.1.201). Catalysed by demethylmenaquinone methyltransferase / 2-methoxy-6-polyprenyl-1,4-benzoquinol methylase: Phep_0977.
  3,4-Dihydroxy-L-phenylalanine <=> 4,5-seco-Dopa. 3,4-Dihydroxy-L-phenylalanine + Oxygen <=> 4,5-seco-Dopa (R08836, EC 1.13.11.-). Catalysed by 4,5-DOPA dioxygenase extradiol: Phep_4269.
  D-Fructose 6-phosphate <=> D-Mannose 6-phosphate. D-Mannose 6-phosphate <=> D-Fructose 6-phosphate (R00772, EC 5.3.1.8). Catalysed by mannose-6-phosphate isomerase: Phep_3485.
  D-Mannose 6-phosphate <=> D-Mannose 1-phosphate (R01818, EC 5.4.2.8). Catalysed by phosphomannomutase: Phep_1412.
  D-Mannose 1-phosphate <=> GDP-mannose. GTP + D-Mannose 1-phosphate <=> Diphosphate + GDP-mannose (R00885, EC 2.7.7.13). Catalysed by mannose-1-phosphate guanylyltransferase: Phep_2062.
  Uroporphyrinogen III <=> Precorrin 2. 2 S-Adenosyl-L-methionine + Uroporphyrinogen III <=> 2 S-Adenosyl-L-homocysteine + Precorrin 2 (R03194, EC 2.1.1.107). Catalysed by uroporphyrin-III C-methyltransferase: Phep_3091.
  Anthraniloyl-CoA <=> 2-Methylquinolin-4-ol. Anthraniloyl-CoA + 2 Malonyl-CoA <=> 2-Methylquinolin-4-ol + 3 CO2 + 3 CoA (R12049, EC 2.3.1.-). Catalysed by acyl carrier protein: Phep_1639, Phep_4192.
  Indoleglycerol phosphate <=> Indole. Indoleglycerol phosphate <=> Indole + D-Glyceraldehyde 3-phosphate (R02340, EC 4.2.1.20). Catalysed by tryptophan synthase alpha chain: Phep_3023; tryptophan synthase beta chain: Phep_3024.
  L-Methionine <=> S-Adenosyl-L-methionine. Orthophosphate + Diphosphate + S-Adenosyl-L-methionine <=> ATP + L-Methionine + H2O (R00177, EC 2.5.1.6). Catalysed by S-adenosylmethionine synthetase: Phep_4094.
  alpha-Carotene <=> Zeinoxanthin. alpha-Carotene + 2 Reduced ferredoxin + H+ + Oxygen <=> Zeinoxanthin + 2 Oxidized ferredoxin + H2O (R07530, EC 1.14.15.24). Catalysed by beta-carotene 3-hydroxylase: Phep_2089.
  Canthaxanthin <=> Phoenicoxanthin. Canthaxanthin + 2 Reduced ferredoxin + H+ + Oxygen <=> Phoenicoxanthin + 2 Oxidized ferredoxin + H2O (R07568, EC 1.14.15.24). Catalysed by beta-carotene 3-hydroxylase: Phep_2089.
  Phoenicoxanthin <=> Astaxanthin. Phoenicoxanthin + 2 Reduced ferredoxin + H+ + Oxygen <=> Astaxanthin + 2 Oxidized ferredoxin + H2O (R07572, EC 1.14.15.24). Catalysed by beta-carotene 3-hydroxylase: Phep_2089.
  L-Arogenate <=> L-Phenylalanine. L-Arogenate <=> L-Phenylalanine + H2O + CO2 (R00691, EC 4.2.1.51). Catalysed by prephenate dehydratase: Phep_1513.
  trans,trans-Farnesyl diphosphate <=> di-trans,poly-cis-Undecaprenyl diphosphate. trans,trans-Farnesyl diphosphate + 8 Isopentenyl diphosphate <=> di-trans,poly-cis-Undecaprenyl diphosphate + 8 Diphosphate (R06447, EC 2.5.1.31). Catalysed by undecaprenyl diphosphate synthase: Phep_0985.
  trans,trans-Farnesyl diphosphate <=> all-trans-Octaprenyl diphosphate. trans,trans-Farnesyl diphosphate + 5 Isopentenyl diphosphate <=> all-trans-Octaprenyl diphosphate + 5 Diphosphate (R09248, EC 2.5.1.90). Catalysed by octaprenyl-diphosphate synthase: Phep_0545.
  Acyl-carrier protein + Malonyl-CoA <=> Malonyl-[acyl-carrier protein]. Malonyl-CoA + Acyl-carrier protein <=> CoA + Malonyl-[acyl-carrier protein] (R01626, EC 2.3.1.39). Catalysed by [acyl-carrier-protein] S-malonyltransferase: Phep_4148.
  Acetyl-CoA <=> Malonyl-CoA. ATP + Acetyl-CoA + HCO3- <=> ADP + Orthophosphate + Malonyl-CoA (R00742, EC 6.4.1.2). Catalysed by acetyl-CoA carboxylase, biotin carboxylase subunit: Phep_3289, Phep_3819; acetyl-CoA carboxylase carboxyl transferase subunit alpha: Phep_0580; acetyl-CoA carboxylase carboxyl transferase subunit beta: Phep_1414; acetyl-CoA carboxylase biotin carboxyl carrier protein: Phep_3818.
  Acetaldehyde <=> Acetate. Acetaldehyde + NAD+ + H2O <=> Acetate + NADH + H+ (R00710, EC 1.2.1.3). Catalysed by aldehyde dehydrogenase (NAD+): Phep_4268.
  Acetate <=> Acetyl-CoA. ATP + Acetate + CoA <=> AMP + Diphosphate + Acetyl-CoA (R00235, EC 6.2.1.1). Catalysed by acetyl-CoA synthetase: Phep_3517.
